AGORA2 Veillonella atypica KON: Glycerophospholipid metabolism
Organism: Veillonella atypica KON
114 reactions and 32 genes.

1. 1,3-propanediol dehydrogenase, reversible (13PPDHr), EC 1.1.1.202
   3-Hydroxypropanal + proton + Nicotinamide adenine dinucleotide - reduced <-> Propane-1,3-diol + Nicotinamide adenine dinucleotide  (cytosol)
   Genes: (WP_005384062.1 or VAHSUH02_RS01420) or (WP_005384062.1 or VAHSUH02_RS01420)

2. CDPcholine:1-alkenyl-2-acylglycerol cholinephosphotransferase (AAGCPT)
   1-Alkenyl-2-acylglycerol + CDPcholine <-> Choline plasmalogen + CMP + proton  (cytosol)
   Genes: cobS [WP_005379770.1]

3. 14-methyl-hexa-decanoyl-ACP[acyl-carrier-protein] transferase (AIHPDCOATA), EC 2.3.1.180
   14-methyl-hexa-decanoyl-ACP + Coenzyme A <-> acyl carrier protein + fa12coa,Anteiso-C17:0 CoA Anteisoheptadecanoyl-CoA  (cytosol)
   Genes: VAHSUH02_RS04400

4. 2-methylbutanoyl-CoA[acyl-carrier-protein] transferase (2MBCOATA), EC 2.3.1.180
   2-methylbutanoyl-CoA(4-) + acyl carrier protein <-> 2-methylbutanoyl-ACP,2-methylbutyryl-ACP + Coenzyme A  (cytosol)
   Genes: VAHSUH02_RS04400

5. 12-methyl-tetra-decanoyl-ACP[acyl-carrier-protein] transferase (AIPDCOATA), EC 2.3.1.180
   12-methyl-tetra-decanoyl-ACP + Coenzyme A <-> acyl carrier protein + fa4coa,Anteiso-C15:0 CoA Anteisopentadecanoyl-CoA  (cytosol)
   Genes: VAHSUH02_RS04400

6. 2-methylpropionyl-CoA[acyl-carrier-protein] transferase (IBCOATA), EC 2.3.1.180
   acyl carrier protein + isobutyryl-CoA(4-) <-> 2-methylpropionyl-ACP,isobutyryl-ACP + Coenzyme A  (cytosol)
   Genes: VAHSUH02_RS04400

7. 14-methyl-pentadecanoyl-ACP[acyl-carrier-protein] transferase (IHDCOATA), EC 2.3.1.180
   14-methyl-pentadecanoyl-ACP + Coenzyme A <-> acyl carrier protein + fa6coa,Iso-C16:0 CoA Isohexadecanoyl-CoA  (cytosol)
   Genes: VAHSUH02_RS04400

8. 15-methyl-hexa-decanoyl-ACP[acyl-carrier-protein] transferase (IHPDCOATA), EC 2.3.1.180
   15-methyl-hexa-decanoyl-ACP + Coenzyme A <-> acyl carrier protein + fa11coa, Iso-C17:0 CoA Isoheptadecanoyl-CoA  (cytosol)
   Genes: VAHSUH02_RS04400

9. 13-methyl-tetra-decanoyl-ACP[acyl-carrier-protein] transferase (IPDCOATA), EC 2.3.1.180
   13-methyl-tetra-decanoyl-ACP + Coenzyme A <-> acyl carrier protein + fa3coa,Iso-C15:0 CoA Isopentadecanoyl-CoA  (cytosol)
   Genes: VAHSUH02_RS04400

10. 12-methyl-tridecanoyl-ACP[acyl-carrier-protein] transferase (ITDCOATA), EC 2.3.1.180
   12-methyl-tridecanoyl-ACP + Coenzyme A <-> acyl carrier protein + fa1coa,Iso-C14:0 CoA Isotetradecanoyl-CoA  (cytosol)
   Genes: VAHSUH02_RS04400

11. 3-methylbutanoyl-CoA[acyl-carrier-protein] transferase (IVCOATA), EC 2.3.1.180
   acyl carrier protein + Isovaleryl-CoA <-> 3-methylbutanoyl-ACP,isovaleryl-ACP + Coenzyme A  (cytosol)
   Genes: VAHSUH02_RS04400

12. Malonyl CoAacyl carrier protein S malonyltransferase (MACPMT)
   acyl carrier protein + Malonyl-CoA -> Coenzyme A + Malonyl-[acyl-carrier protein]  (cytosol)
   Genes: VAHSUH02_RS04400

13. hexadecanoyl-ACP[acyl-carrier-protein] transferase (PMTCOATA), EC 2.3.1.180
   Coenzyme A + Palmitoyl-ACP (n-C16:0ACP) <-> acyl carrier protein + Palmitoyl-CoA (n-C16:0CoA)  (cytosol)
   Genes: VAHSUH02_RS04400

14. stearyl-ACP[acyl-carrier-protein] transferase (STCOATA), EC 2.3.1.180
   Coenzyme A + Octadecanoyl-ACP (n-C18:0ACP) <-> acyl carrier protein + Stearoyl-CoA (n-C18:0CoA)  (cytosol)
   Genes: VAHSUH02_RS04400

15. tetradecanoyl-ACP[acyl-carrier-protein] transferase (TDCOATA), EC 2.3.1.180
   Coenzyme A + Myristoyl-ACP (n-C14:0ACP) <-> acyl carrier protein + Tetradecanoyl-CoA (n-C14:0CoA)  (cytosol)
   Genes: VAHSUH02_RS04400

16. myristoyl-1-acylglycerol-3-phosphate O-acyltransferase (ACOAAGPAT140), EC 2.3.1.51
   1-tetradecanoyl-sn-glycerol 3-phosphate + Tetradecanoyl-CoA (n-C14:0CoA) -> Coenzyme A + 1,2-ditetradecanoyl-sn-glycerol 3-phosphate  (cytosol)
   Genes: VAHSUH02_RS05080 or O3598_RS01530 [WP_005378899.1]

17. CDP-diacylglycerol synthetase (n-C14:0) (DASYN140), EC 2.7.7.41
   CTP + proton + 1,2-ditetradecanoyl-sn-glycerol 3-phosphate -> CDP-1,2-ditetradecanoylglycerol + Diphosphate  (cytosol)
   Genes: WP_005383253.1 or VAHSUH02_RS05235

18. Phosphatidylserine syntase (n-C14:0) (PSSA140), EC 2.7.8.8
   CDP-1,2-ditetradecanoylglycerol + L-serine -> CMP + proton + phosphatidylserine (ditetradecanoyl, n-C14:0)  (cytosol)
   Genes: VAHSUH02_RS06185 or WP_005383517.1

19. Phosphatidylserine decarboxylase (n-C14:0) (PSD140), EC 4.1.1.65
   proton + phosphatidylserine (ditetradecanoyl, n-C14:0) -> Carbon dioxide + phosphatidylethanolamine (ditetradecanoyl, n-C14:0)  (cytosol)
   Genes: VAHSUH02_RS06190

20. stearoyl-1-acylglycerol-3-phosphate O-acyltransferase (ACOAAGPAT180), EC 2.3.1.51
   1-octadecanoyl-sn-glycerol 3-phosphate + Stearoyl-CoA (n-C18:0CoA) -> Coenzyme A + 1,2-dioctadecanoyl-sn-glycerol 3-phosphate  (cytosol)
   Genes: VAHSUH02_RS05080 or O3598_RS01530 [WP_005378899.1]

21. CDP-diacylglycerol synthetase (n-C18:0) (DASYN180), EC 2.7.7.41
   CTP + proton + 1,2-dioctadecanoyl-sn-glycerol 3-phosphate -> CDP-1,2-dioctadecanoylglycerol + Diphosphate  (cytosol)
   Genes: VAHSUH02_RS05235 or WP_005383253.1

22. Phosphatidylglycerol synthase (n-C18:0) (PGSA180), EC 2.7.8.5
   CDP-1,2-dioctadecanoylglycerol + Glycerol 3-phosphate -> CMP + proton + Phosphatidylglycerophosphate (dioctadecanoyl, n-C18:0)  (cytosol)

23. phosphatidylglycerol phosphate phosphatase (n-C18:0) (PGPP180), EC 3.1.3.27
   Water + Phosphatidylglycerophosphate (dioctadecanoyl, n-C18:0) -> Phosphatidylglycerol (dioctadecanoyl, n-C18:0) + hydrogenphosphate  (cytosol)
   Genes: O3598_RS02985 [WP_005378081.1]

24. stearoyl-cardiolipin synthase (CLPNS180), EC 2.7.8.-
   2 Phosphatidylglycerol (dioctadecanoyl, n-C18:0) <-> cardiolipin (tetraoctadecanoyl, n-C18:0) + Glycerol  (cytosol)

25. anteisoheptadecanoyl-cardiolipin synthase (CLPNSAI17), EC 2.7.8.-
   2 Phosphatidylglycerol (14-methyl-hexadecanoyl, anteiso-C17) <-> cardiolipin (14-methyl-hexadecanoyl, anteiso-C17) + Glycerol  (cytosol)

26. isoheptadecanoyl-cardiolipin synthase (CLPNSI17), EC 2.7.8.-
   2 Phosphatidylglycerol (15-methyl-hexadecanoyl, iso-C17) <-> cardiolipin (15-methyl-hexadecanoyl, iso-C17) + Glycerol  (cytosol)

27. Phosphatidylserine syntase (n-C18:0) (PSSA180), EC 2.7.8.8
   CDP-1,2-dioctadecanoylglycerol + L-serine -> CMP + proton + phosphatidylserine (dioctadecanoyl, n-C18:0)  (cytosol)
   Genes: VAHSUH02_RS06185 or WP_005383517.1

28. Phosphatidylserine decarboxylase (n-C18:0) (PSD180), EC 4.1.1.65
   proton + phosphatidylserine (dioctadecanoyl, n-C18:0) -> Carbon dioxide + phosphatidylethanolamine (dioctadecanoyl, n-C18:0)  (cytosol)
   Genes: VAHSUH02_RS06190

29. palmitoyl-1-acylglycerol-3-phosphate O-acyltransferase (ACOAAGPAT160), EC 2.3.1.51
   1-hexadecanoyl-sn-glycerol 3-phosphate + Palmitoyl-CoA (n-C16:0CoA) -> Coenzyme A + 1,2-dihexadecanoyl-sn-glycerol 3-phosphate  (cytosol)
   Genes: O3598_RS01530 [WP_005378899.1] or VAHSUH02_RS05080

30. CDP-diacylglycerol synthetase (n-C16:0) (DASYN160), EC 2.7.7.41
   CTP + proton + 1,2-dihexadecanoyl-sn-glycerol 3-phosphate -> CDP-1,2-dihexadecanoylglycerol + Diphosphate  (cytosol)
   Genes: VAHSUH02_RS05235 or WP_005383253.1

31. Phosphatidylserine syntase (n-C16:0) (PSSA160), EC 2.7.8.8
   CDP-1,2-dihexadecanoylglycerol + L-serine -> CMP + proton + phosphatidylserine (dihexadecanoyl, n-C16:0)  (cytosol)
   Genes: WP_005383517.1 or VAHSUH02_RS06185

32. Phosphatidylserine decarboxylase (n-C16:0) (PSD160), EC 4.1.1.65
   proton + phosphatidylserine (dihexadecanoyl, n-C16:0) -> Carbon dioxide + phosphatidylethanolamine (dihexadecanoyl, n-C16:0)  (cytosol)
   Genes: VAHSUH02_RS06190

33. isotetradecanoyl-1-acylglycerol-3-phosphate O-acyltransferase (ACOAAGPATI14), EC 2.3.1.51
   1-isotetradecanoyl-sn-glycerol 3-phosphate (12-methyl-tridecanoyl, iso-C14) + fa1coa,Iso-C14:0 CoA Isotetradecanoyl-CoA -> Coenzyme A + proton + 1,2-diisotetradecanoyl-sn-glycerol 3-phosphate (12-methyl-tridecanoyl, iso-C14)  (cytosol)
   Genes: O3598_RS01530 [WP_005378899.1] or VAHSUH02_RS05080

34. isotetradecanoyl-phosphatidate cytidylyltransferase (DASYNI14), EC 2.7.7.41
   CTP + proton + 1,2-diisotetradecanoyl-sn-glycerol 3-phosphate (12-methyl-tridecanoyl, iso-C14) -> CDP-1,2-diisotetradecanoylglycerol (12-methyl-tridecanoyl, iso-C14) + Diphosphate  (cytosol)
   Genes: WP_005383253.1 or VAHSUH02_RS05235

35. isotetradecanoyl-CDPdiacylglycerol-serine O-phosphatidyltransferase (PSSAI14), EC 2.7.8.8
   CDP-1,2-diisotetradecanoylglycerol (12-methyl-tridecanoyl, iso-C14) + L-serine -> CMP + proton + Phosphatidylserine (12-methyl-tridecanoyl, iso-C14)  (cytosol)
   Genes: VAHSUH02_RS06185 or WP_005383517.1

36. isotetradecanoyl-phosphatidylserine decarboxylase (PSDI14), EC 4.1.1.65
   proton + Phosphatidylserine (12-methyl-tridecanoyl, iso-C14) -> Carbon dioxide + Phosphatidylethanolamine (12-methyl-tridecanoyl, iso-C14)  (cytosol)
   Genes: VAHSUH02_RS06190

37. isotetradecanoyl-glycerol-3-phosphate O-acyltransferase (G3PATI14), EC 2.3.1.15
   Glycerol 3-phosphate + proton + fa1coa,Iso-C14:0 CoA Isotetradecanoyl-CoA -> 1-isotetradecanoyl-sn-glycerol 3-phosphate (12-methyl-tridecanoyl, iso-C14) + Coenzyme A  (cytosol)
   Genes: VAHSUH02_RS05095 and VAHSUH02_RS04385

38. isopentadecanoyl-1-acylglycerol-3-phosphate O-acyltransferase (ACOAAGPATI15), EC 2.3.1.51
   1-isopentadecanoyl-sn-glycerol 3-phosphate (13-methyl-tetradecanoyl, iso-C15) + fa3coa,Iso-C15:0 CoA Isopentadecanoyl-CoA -> Coenzyme A + proton + 1,2-diisopentadecanoyl-sn-glycerol 3-phosphate (13-methyl-tetradecanoyl, iso-C15)  (cytosol)
   Genes: O3598_RS01530 [WP_005378899.1] or VAHSUH02_RS05080

39. isopentadecanoyl-phosphatidate cytidylyltransferase (DASYNI15), EC 2.7.7.41
   CTP + proton + 1,2-diisopentadecanoyl-sn-glycerol 3-phosphate (13-methyl-tetradecanoyl, iso-C15) -> CDP-1,2-diisopentadecanoylglycerol (13-methyl-tetradecanoyl, iso-C15) + Diphosphate  (cytosol)
   Genes: VAHSUH02_RS05235 or WP_005383253.1

40. isopentadecanoyl-CDPdiacylglycerol-serine O-phosphatidyltransferase (PSSAI15), EC 2.7.8.8
   CDP-1,2-diisopentadecanoylglycerol (13-methyl-tetradecanoyl, iso-C15) + L-serine -> CMP + proton + Phosphatidylserine (13-methyl-tetradecanoyl, iso-C15)  (cytosol)
   Genes: VAHSUH02_RS06185 or WP_005383517.1

41. isopentadecanoyl-phosphatidylserine decarboxylase (PSDI15), EC 4.1.1.65
   proton + Phosphatidylserine (13-methyl-tetradecanoyl, iso-C15) -> Carbon dioxide + Phosphatidylethanolamine (13-methyl-tetradecanoyl, iso-C15)  (cytosol)
   Genes: VAHSUH02_RS06190

42. isopentadecanoyl-glycerol-3-phosphate O-acyltransferase (G3PATI15), EC 2.3.1.15
   Glycerol 3-phosphate + proton + fa3coa,Iso-C15:0 CoA Isopentadecanoyl-CoA -> 1-isopentadecanoyl-sn-glycerol 3-phosphate (13-methyl-tetradecanoyl, iso-C15) + Coenzyme A  (cytosol)
   Genes: VAHSUH02_RS05095 and VAHSUH02_RS04385

43. isoheptadecanoyl-1-acylglycerol-3-phosphate O-acyltransferase (ACOAAGPATI17), EC 2.3.1.51
   1-isoheptadecanoyl-sn-glycerol 3-phosphate (15-methyl-hexadecanoyl, iso-C17) + fa11coa, Iso-C17:0 CoA Isoheptadecanoyl-CoA -> Coenzyme A + 1,2-diisoheptadecanoyl-sn-glycerol 3-phosphate (15-methyl-hexadecanoyl, iso-C17)  (cytosol)
   Genes: VAHSUH02_RS05080 or O3598_RS01530 [WP_005378899.1]

44. isoheptadecanoyl-phosphatidate cytidylyltransferase (DASYNI17), EC 2.7.7.41
   CTP + proton + 1,2-diisoheptadecanoyl-sn-glycerol 3-phosphate (15-methyl-hexadecanoyl, iso-C17) -> CDP-1,2-diisoheptadecanoylglycerol (15-methyl-hexadecanoyl, iso-C17) + Diphosphate  (cytosol)
   Genes: VAHSUH02_RS05235 or WP_005383253.1

45. isoheptadecanoyl-CDPdiacylglycerolsn-glycerol-3-phosphate 3-phosphatidyltransferase (PGSAI17), EC 2.7.8.5
   CDP-1,2-diisoheptadecanoylglycerol (15-methyl-hexadecanoyl, iso-C17) + Glycerol 3-phosphate -> CMP + proton + Phosphatidylglycerophosphate (15-methyl-hexadecanoyl, iso-C17)  (cytosol)

46. isoheptadecanoyl-Phosphatidylglycerophosphate phosphohydrolase (PGPPI17), EC 3.1.3.27
   Water + Phosphatidylglycerophosphate (15-methyl-hexadecanoyl, iso-C17) -> Phosphatidylglycerol (15-methyl-hexadecanoyl, iso-C17) + hydrogenphosphate  (cytosol)
   Genes: O3598_RS02985 [WP_005378081.1]

47. isoheptadecanoyl-CDPdiacylglycerol-serine O-phosphatidyltransferase (PSSAI17), EC 2.7.8.8
   CDP-1,2-diisoheptadecanoylglycerol (15-methyl-hexadecanoyl, iso-C17) + L-serine -> CMP + proton + Phosphatidylserine (15-methyl-hexadecanoyl, iso-C17)  (cytosol)
   Genes: VAHSUH02_RS06185 or WP_005383517.1

48. isoheptadecanoyl-phosphatidylserine decarboxylase (PSDI17), EC 4.1.1.65
   proton + Phosphatidylserine (15-methyl-hexadecanoyl, iso-C17) -> Carbon dioxide + Phosphatidylethanolamine (15-methyl-hexadecanoyl, iso-C17)  (cytosol)
   Genes: VAHSUH02_RS06190

49. isoheptadecanoyl-glycerol-3-phosphate O-acyltransferase (G3PATI17), EC 2.3.1.15
   Glycerol 3-phosphate + fa11coa, Iso-C17:0 CoA Isoheptadecanoyl-CoA -> 1-isoheptadecanoyl-sn-glycerol 3-phosphate (15-methyl-hexadecanoyl, iso-C17) + Coenzyme A  (cytosol)
   Genes: VAHSUH02_RS05095 and VAHSUH02_RS04385

50. isohexadecanoyl-1-acylglycerol-3-phosphate O-acyltransferase (ACOAAGPATI16), EC 2.3.1.51
   1-isohexadecanoyl-sn-glycerol 3-phosphate (14-methyl-pentadecanoyl, iso-C16) + fa6coa,Iso-C16:0 CoA Isohexadecanoyl-CoA -> Coenzyme A + proton + 1,2-diisohexadecanoyl-sn-glycerol 3-phosphate (14-methyl-pentadecanoyl, iso-C16)  (cytosol)
   Genes: O3598_RS01530 [WP_005378899.1] or VAHSUH02_RS05080

51. isohexadecanoyl-phosphatidate cytidylyltransferase (DASYNI16), EC 2.7.7.41
   CTP + proton + 1,2-diisohexadecanoyl-sn-glycerol 3-phosphate (14-methyl-pentadecanoyl, iso-C16) -> CDP-1,2-diisohexadecanoylglycerol (14-methyl-pentadecanoyl, iso-C16) + Diphosphate  (cytosol)
   Genes: VAHSUH02_RS05235 or WP_005383253.1

52. isohexadecanoyl-CDPdiacylglycerol-serine O-phosphatidyltransferase (PSSAI16), EC 2.7.8.8
   CDP-1,2-diisohexadecanoylglycerol (14-methyl-pentadecanoyl, iso-C16) + L-serine -> CMP + proton + Phosphatidylserine (14-methyl-pentadecanoyl, iso-C16)  (cytosol)
   Genes: WP_005383517.1 or VAHSUH02_RS06185

53. isohexadecanoyl-phosphatidylserine decarboxylase (PSDI16), EC 4.1.1.65
   proton + Phosphatidylserine (14-methyl-pentadecanoyl, iso-C16) -> Carbon dioxide + Phosphatidylethanolamine (14-methyl-pentadecanoyl, iso-C16)  (cytosol)
   Genes: VAHSUH02_RS06190

54. isohexadecanoyl-glycerol-3-phosphate O-acyltransferase (G3PATI16), EC 2.3.1.15
   Glycerol 3-phosphate + proton + fa6coa,Iso-C16:0 CoA Isohexadecanoyl-CoA -> 1-isohexadecanoyl-sn-glycerol 3-phosphate (14-methyl-pentadecanoyl, iso-C16) + Coenzyme A  (cytosol)
   Genes: VAHSUH02_RS04385 and VAHSUH02_RS05095

55. anteisopentadecanoyl-1-acylglycerol-3-phosphate O-acyltransferase (ACOAAGPATAI15), EC 2.3.1.51
   1-anteisopentadecanoyl-sn-glycerol 3-phosphate (12-methyl-tetradecanoyl, anteiso-C15) + fa4coa,Anteiso-C15:0 CoA Anteisopentadecanoyl-CoA -> Coenzyme A + proton + 1,2-dianteisopentadecanoyl-sn-glycerol 3-phosphate (12-methyl-tetradecanoyl, anteiso-C15)  (cytosol)
   Genes: O3598_RS01530 [WP_005378899.1] or VAHSUH02_RS05080

56. anteisopentadecanoyl-phosphatidate cytidylyltransferase (DASYNAI15), EC 2.7.7.41
   CTP + proton + 1,2-dianteisopentadecanoyl-sn-glycerol 3-phosphate (12-methyl-tetradecanoyl, anteiso-C15) -> CDP-1,2-dianteisopentadecanoylglycerol (12-methyl-tetradecanoyl, anteiso-C15) + Diphosphate  (cytosol)
   Genes: VAHSUH02_RS05235 or WP_005383253.1

57. anteisopentadecanoyl-CDPdiacylglycerol-serine O-phosphatidyltransferase (PSSAAI15), EC 2.7.8.8
   CDP-1,2-dianteisopentadecanoylglycerol (12-methyl-tetradecanoyl, anteiso-C15) + L-serine -> CMP + proton + Phosphatidylserine (12-methyl-tetradecanoyl, anteiso-C15)  (cytosol)
   Genes: WP_005383517.1 or VAHSUH02_RS06185

58. anteisopentadecanoyl-phosphatidylserine decarboxylase (PSDAI15), EC 4.1.1.65
   proton + Phosphatidylserine (12-methyl-tetradecanoyl, anteiso-C15) -> Carbon dioxide + Phosphatidylethanolamine (12-methyl-tetradecanoyl, anteiso-C15)  (cytosol)
   Genes: VAHSUH02_RS06190

59. anteisopentadecanoyl-glycerol-3-phosphate O-acyltransferase (G3PATAI15), EC 2.3.1.15
   fa4coa,Anteiso-C15:0 CoA Anteisopentadecanoyl-CoA + Glycerol 3-phosphate + proton -> 1-anteisopentadecanoyl-sn-glycerol 3-phosphate (12-methyl-tetradecanoyl, anteiso-C15) + Coenzyme A  (cytosol)
   Genes: VAHSUH02_RS05095 and VAHSUH02_RS04385

60. anteisoheptadecanoyl-1-acylglycerol-3-phosphate O-acyltransferase (ACOAAGPATAI17), EC 2.3.1.51
   1-anteisoheptadecanoyl-sn-glycerol 3-phosphate (14-methyl-hexadecanoyl, anteiso-C17) + fa12coa,Anteiso-C17:0 CoA Anteisoheptadecanoyl-CoA -> Coenzyme A + 1,2-dianteisoheptadecanoyl-sn-glycerol 3-phosphate (14-methyl-hexadecanoyl, anteiso-C17)  (cytosol)
   Genes: O3598_RS01530 [WP_005378899.1] or VAHSUH02_RS05080

61. anteisoheptadecanoyl-phosphatidate cytidylyltransferase (DASYNAI17), EC 2.7.7.41
   CTP + proton + 1,2-dianteisoheptadecanoyl-sn-glycerol 3-phosphate (14-methyl-hexadecanoyl, anteiso-C17) -> CDP-1,2-dianteisoheptadecanoylglycerol (14-methyl-hexadecanoyl, anteiso-C17) + Diphosphate  (cytosol)
   Genes: VAHSUH02_RS05235 or WP_005383253.1

62. anteisoheptadecanoyl-CDPdiacylglycerolsn-glycerol-3-phosphate 3-phosphatidyltransferase (PGSAAI17), EC 2.7.8.5
   CDP-1,2-dianteisoheptadecanoylglycerol (14-methyl-hexadecanoyl, anteiso-C17) + Glycerol 3-phosphate -> CMP + proton + Phosphatidylglycerophosphate (14-methyl-hexadecanoyl, anteiso-C17)  (cytosol)

63. anteisoheptadecanoyl-Phosphatidylglycerophosphate phosphohydrolase (PGPPAI17), EC 3.1.3.27
   Water + Phosphatidylglycerophosphate (14-methyl-hexadecanoyl, anteiso-C17) -> Phosphatidylglycerol (14-methyl-hexadecanoyl, anteiso-C17) + hydrogenphosphate  (cytosol)
   Genes: O3598_RS02985 [WP_005378081.1]

64. anteisoheptadecanoyl-CDPdiacylglycerol-serine O-phosphatidyltransferase (PSSAAI17), EC 2.7.8.8
   CDP-1,2-dianteisoheptadecanoylglycerol (14-methyl-hexadecanoyl, anteiso-C17) + L-serine -> CMP + proton + Phosphatidylserine (14-methyl-hexadecanoyl, anteiso-C17)  (cytosol)
   Genes: VAHSUH02_RS06185 or WP_005383517.1

65. anteisoheptadecanoyl-phosphatidylserine decarboxylase (PSDAI17), EC 4.1.1.65
   proton + Phosphatidylserine (14-methyl-hexadecanoyl, anteiso-C17) -> Carbon dioxide + Phosphatidylethanolamine (14-methyl-hexadecanoyl, anteiso-C17)  (cytosol)
   Genes: VAHSUH02_RS06190

66. anteisoheptadecanoyl-glycerol-3-phosphate O-acyltransferase (G3PATAI17), EC 2.3.1.15
   fa12coa,Anteiso-C17:0 CoA Anteisoheptadecanoyl-CoA + Glycerol 3-phosphate -> 1-anteisoheptadecanoyl-sn-glycerol 3-phosphate (14-methyl-hexadecanoyl, anteiso-C17) + Coenzyme A  (cytosol)
   Genes: VAHSUH02_RS05095 and VAHSUH02_RS04385

67. 6-carboxyhexanoate-CoA ligase (CHCOAL), EC 6.2.1.14
   ATP + Coenzyme A + Pimelate -> AMP + Pimeloyl-CoA + Diphosphate  (cytosol)
   Genes: VAHSUH02_RS05950

68. Choline dehydrogenase (NADP) (CHOLDH)
   Choline + Nicotinamide adenine dinucleotide phosphate <-> betaine aldehyde + proton + Nicotinamide adenine dinucleotide phosphate - reduced  (cytosol)
   Genes: VAHSUH02_RS01185

69. Ethanolamine-Phosphate Cytidylyltransferase (EPCTX), EC 2.7.7.14
   (2-Aminoethyl)phosphonate + CTP + proton -> CMP-2-aminoethylphosphonate + Diphosphate  (cytosol)
   Genes: WP_005383777.1 or VAHSUH02_RS04980

70. glycerol-3-phosphate acyltransferase (C12:0) (G3PAT120), EC 2.3.1.15
   Dodecanoyl-ACP (n-C12:0ACP) + Glycerol 3-phosphate -> 1-acyl-sn-glycerol 3-phosphate(2-) + acyl carrier protein  (cytosol)
   Genes: VAHSUH02_RS05095 and VAHSUH02_RS04385

71. 1-tetradecanoyl-sn-glycerol 3-phosphate O-acyltransferase (n-C12:0) (AGPAT120), EC 2.3.1.51
   1-acyl-sn-glycerol 3-phosphate(2-) + Dodecanoyl-ACP (n-C12:0ACP) -> acyl carrier protein + 1,2-didodecanoyl-sn-glycerol 3-phosphate  (cytosol)
   Genes: VAHSUH02_RS05080 or O3598_RS01530 [WP_005378899.1]

72. CDP-diacylglycerol synthetase (n-C12:0) (DASYN120), EC 2.7.7.41
   CTP + proton + 1,2-didodecanoyl-sn-glycerol 3-phosphate -> CDP-1,2-didodecanoylglycerol + Diphosphate  (cytosol)
   Genes: VAHSUH02_RS05235 or WP_005383253.1

73. Phosphatidylserine syntase (n-C12:0) (PSSA120), EC 2.7.8.8
   CDP-1,2-didodecanoylglycerol + L-serine -> CMP + proton + phosphatidylserine (didodecanoyl, n-C12:0)  (cytosol)
   Genes: VAHSUH02_RS06185 or WP_005383517.1

74. Phosphatidylserine decarboxylase (n-C12:0) (PSD120), EC 4.1.1.65
   proton + phosphatidylserine (didodecanoyl, n-C12:0) -> Carbon dioxide + phosphatidylethanolamine (didodecanoyl, n-C12:0)  (cytosol)
   Genes: VAHSUH02_RS06190

75. glycerol-3-phosphate acyltransferase (C14:0) (G3PAT140), EC 2.3.1.15
   Glycerol 3-phosphate + Myristoyl-ACP (n-C14:0ACP) -> 1-tetradecanoyl-sn-glycerol 3-phosphate + acyl carrier protein  (cytosol)
   Genes: VAHSUH02_RS04385 and VAHSUH02_RS05095

76. 1-tetradecanoyl-sn-glycerol 3-phosphate O-acyltransferase (n-C14:0) (AGPAT140), EC 2.3.1.51
   1-tetradecanoyl-sn-glycerol 3-phosphate + Myristoyl-ACP (n-C14:0ACP) -> acyl carrier protein + 1,2-ditetradecanoyl-sn-glycerol 3-phosphate  (cytosol)
   Genes: VAHSUH02_RS05080 or O3598_RS01530 [WP_005378899.1]

77. glycerol-3-phosphate acyltransferase (C14:1) (G3PAT141), EC 2.3.1.15
   Glycerol 3-phosphate + cis-tetradec-7-enoyl-[acyl-carrier protein] (n-C14:1) -> 1-tetradec-7-enoyl-sn-glycerol 3-phosphate + acyl carrier protein  (cytosol)
   Genes: VAHSUH02_RS04385 and VAHSUH02_RS05095

78. 1-tetradec-7-enoyl-sn-glycerol 3-phosphate O-acyltransferase (n-C14:1) (AGPAT141), EC 2.3.1.51
   1-tetradec-7-enoyl-sn-glycerol 3-phosphate + cis-tetradec-7-enoyl-[acyl-carrier protein] (n-C14:1) -> acyl carrier protein + 1,2-ditetradec-7-enoyl-sn-glycerol 3-phosphate  (cytosol)
   Genes: O3598_RS01530 [WP_005378899.1] or VAHSUH02_RS05080

79. CDP-diacylglycerol synthetase (n-C14:1) (DASYN141), EC 2.7.7.41
   CTP + proton + 1,2-ditetradec-7-enoyl-sn-glycerol 3-phosphate -> CDP-1,2-ditetradec-7-enoylglycerol + Diphosphate  (cytosol)
   Genes: WP_005383253.1 or VAHSUH02_RS05235

80. Phosphatidylserine syntase (n-C14:1) (PSSA141), EC 2.7.8.8
   CDP-1,2-ditetradec-7-enoylglycerol + L-serine -> CMP + proton + phosphatidylserine (ditetradec-7-enoyl, n-C14:1)  (cytosol)
   Genes: VAHSUH02_RS06185 or WP_005383517.1

81. Phosphatidylserine decarboxylase (n-C14:1) (PSD141), EC 4.1.1.65
   proton + phosphatidylserine (ditetradec-7-enoyl, n-C14:1) -> Carbon dioxide + phosphatidylethanolamine (ditetradec-7-enoyl, n-C14:1)  (cytosol)
   Genes: VAHSUH02_RS06190

82. glycerol-3-phosphate acyltransferase (C16:0) (G3PAT160), EC 2.3.1.15
   Glycerol 3-phosphate + Palmitoyl-ACP (n-C16:0ACP) -> 1-hexadecanoyl-sn-glycerol 3-phosphate + acyl carrier protein  (cytosol)
   Genes: VAHSUH02_RS05095 and VAHSUH02_RS04385

83. 1-hexadecanoyl-sn-glycerol 3-phosphate O-acyltransferase (n-C16:0) (AGPAT160), EC 2.3.1.51
   1-hexadecanoyl-sn-glycerol 3-phosphate + Palmitoyl-ACP (n-C16:0ACP) -> acyl carrier protein + 1,2-dihexadecanoyl-sn-glycerol 3-phosphate  (cytosol)
   Genes: O3598_RS01530 [WP_005378899.1] or VAHSUH02_RS05080

84. glycerol-3-phosphate acyltransferase (C16:1) (G3PAT161), EC 2.3.1.15
   Glycerol 3-phosphate + cis-hexadec-9-enoyl-[acyl-carrier protein] (n-C16:1) -> 1-hexadec-9-enoyl-sn-glycerol 3-phosphate + acyl carrier protein  (cytosol)
   Genes: VAHSUH02_RS05095 and VAHSUH02_RS04385

85. 1-hexadec-7-enoyl-sn-glycerol 3-phosphate O-acyltransferase (n-C16:1) (AGPAT161), EC 2.3.1.51
   1-hexadec-9-enoyl-sn-glycerol 3-phosphate + cis-hexadec-9-enoyl-[acyl-carrier protein] (n-C16:1) -> acyl carrier protein + 1,2-dihexadec-9-enoyl-sn-glycerol 3-phosphate  (cytosol)
   Genes: VAHSUH02_RS05080 or O3598_RS01530 [WP_005378899.1]

86. CDP-diacylglycerol synthetase (n-C16:1) (DASYN161), EC 2.7.7.41
   CTP + proton + 1,2-dihexadec-9-enoyl-sn-glycerol 3-phosphate -> CDP-1,2-dihexadec-9-enoylglycerol + Diphosphate  (cytosol)
   Genes: VAHSUH02_RS05235 or WP_005383253.1

87. Phosphatidylserine syntase (n-C16:1) (PSSA161), EC 2.7.8.8
   CDP-1,2-dihexadec-9-enoylglycerol + L-serine -> CMP + proton + phosphatidylserine (dihexadec-9-enoyl, n-C16:1)  (cytosol)
   Genes: WP_005383517.1 or VAHSUH02_RS06185

88. Phosphatidylserine decarboxylase (n-C16:1) (PSD161), EC 4.1.1.65
   proton + phosphatidylserine (dihexadec-9-enoyl, n-C16:1) -> Carbon dioxide + phosphatidylethanolamine (dihexadec-9enoyl, n-C16:1)  (cytosol)
   Genes: VAHSUH02_RS06190

89. glycerol-3-phosphate acyltransferase (C18:0) (G3PAT180), EC 2.3.1.15
   Glycerol 3-phosphate + Octadecanoyl-ACP (n-C18:0ACP) -> 1-octadecanoyl-sn-glycerol 3-phosphate + acyl carrier protein  (cytosol)
   Genes: VAHSUH02_RS04385 and VAHSUH02_RS05095

90. 1-octadecanoyl-sn-glycerol 3-phosphate O-acyltransferase (n-C18:0) (AGPAT180), EC 2.3.1.51
   1-octadecanoyl-sn-glycerol 3-phosphate + Octadecanoyl-ACP (n-C18:0ACP) -> acyl carrier protein + 1,2-dioctadecanoyl-sn-glycerol 3-phosphate  (cytosol)
   Genes: O3598_RS01530 [WP_005378899.1] or VAHSUH02_RS05080

91. glycerol-3-phosphate acyltransferase (C18:1) (G3PAT181), EC 2.3.1.15
   Glycerol 3-phosphate + cis-octadec-11-enoyl-[acyl-carrier protein] (n-C18:1) -> 1-octadec-11-enoyl-sn-glycerol 3-phosphate + acyl carrier protein  (cytosol)
   Genes: VAHSUH02_RS05095 and VAHSUH02_RS04385

92. 1-octadec-7-enoyl-sn-glycerol 3-phosphate O-acyltransferase (n-C18:1) (AGPAT181), EC 2.3.1.51
   1-octadec-11-enoyl-sn-glycerol 3-phosphate + cis-octadec-11-enoyl-[acyl-carrier protein] (n-C18:1) -> acyl carrier protein + 1,2-dioctadec-11-enoyl-sn-glycerol 3-phosphate  (cytosol)
   Genes: VAHSUH02_RS05080 or O3598_RS01530 [WP_005378899.1]

93. CDP-diacylglycerol synthetase (n-C18:1) (DASYN181), EC 2.7.7.41
   CTP + proton + 1,2-dioctadec-11-enoyl-sn-glycerol 3-phosphate -> CDP-1,2-dioctadec-11-enoylglycerol + Diphosphate  (cytosol)
   Genes: WP_005383253.1 or VAHSUH02_RS05235

94. Phosphatidylserine syntase (n-C18:1) (PSSA181), EC 2.7.8.8
   CDP-1,2-dioctadec-11-enoylglycerol + L-serine -> CMP + proton + phosphatidylserine (dioctadec-11-enoyl, n-C18:1)  (cytosol)
   Genes: VAHSUH02_RS06185 or WP_005383517.1

95. Phosphatidylserine decarboxylase (n-C18:1) (PSD181), EC 4.1.1.65
   proton + phosphatidylserine (dioctadec-11-enoyl, n-C18:1) -> Carbon dioxide + phosphatidylethanolamine (dioctadec-11-enoyl, n-C18:1)  (cytosol)
   Genes: VAHSUH02_RS06190

96. Glycerol-3-Phosphate Dehydrogenase (NAD) (G3PD1), EC 1.1.1.94
   Glycerol 3-phosphate + Nicotinamide adenine dinucleotide <-> Dihydroxyacetone phosphate + proton + Nicotinamide adenine dinucleotide - reduced  (cytosol)
   Genes: VAHSUH02_RS05100 or VAHSUH02_RS05100

97. Acyl-CoA:glycerone-phosphate O-acyltransferase (GPOAT)
   Acyl coenzyme A + Dihydroxyacetone phosphate <-> 1-acylglycerone 3-phosphate(2-) + Coenzyme A + proton  (cytosol)
   Genes: WP_005381637.1 or VAHSUH02_RS00190

98. glycerol-3-phosphate dehydrogenase (NADP) (G3PD2), EC 1.1.1.94
   Glycerol 3-phosphate + Nicotinamide adenine dinucleotide phosphate -> Dihydroxyacetone phosphate + proton + Nicotinamide adenine dinucleotide phosphate - reduced  (cytosol)
   Genes: VAHSUH02_RS05100 or VAHSUH02_RS05100

99. Phosphatidylcholine:Sterol O-Acyltransferase (HMR_0634), EC 2.3.1.43
   cholesterol + Phosphatidylcholine -> lysophosphatidylcholine + cholesterol ester  (cytosol)
   Genes: VAHSUH02_RS05945 or WP_005383438.1

100. Lysolecithin 2,3-acylmutase (LPCHOL23AM)
   2-Acyl-Sn-Glycero-3-Phosphocholine <-> lysophosphatidylcholine  (cytosol)
   Genes: WP_005379550.1 or VAHSUH02_RS00325

101. Phosphoethanolamine Cytidyltransferase (PETHCT), EC 2.7.7.14
   CTP + O-phosphonatoethanaminium(1-) + proton -> CDP-ethanolamine(1-) + Diphosphate  (cytosol)
   Genes: VAHSUH02_RS04980 or WP_005383777.1

102. Alkyl Acylglycerol Phosphoethanolamine Transferase (AGLPET)
   1-alkyl 2-acylglycerol + CDP-ethanolamine(1-) + proton -> 1-alkyl 2-acylglycerol 3-phosphoethanolamine + CMP + Water  (cytosol)
   Genes: VAHSUH02_RS06520 or WP_005376223.1

103. phosphatidylglycerol phosphate phosphatase (n-C14:0) (PGPP120), EC 3.1.3.27
   Water + Phosphatidylglycerophosphate (didodecanoyl, n-C12:0) -> Phosphatidylglycerol (didodecanoyl, n-C12:0) + hydrogenphosphate  (cytosol)
   Genes: O3598_RS02985 [WP_005378081.1]

104. phosphatidylglycerol phosphate phosphatase (n-C14:0) (PGPP140), EC 3.1.3.27
   Water + Phosphatidylglycerophosphate (ditetradecanoyl, n-C14:0) -> Phosphatidylglycerol (ditetradecanoyl, n-C14:0) + hydrogenphosphate  (cytosol)
   Genes: O3598_RS02985 [WP_005378081.1]

105. phosphatidylglycerol phosphate phosphatase (n-C14:1) (PGPP141), EC 3.1.3.27
   Water + Phosphatidylglycerophosphate (ditetradec-7-enoyl, n-C14:1) -> Phosphatidylglycerol (ditetradec-7-enoyl, n-C14:1) + hydrogenphosphate  (cytosol)
   Genes: O3598_RS02985 [WP_005378081.1]

106. phosphatidylglycerol phosphate phosphatase (n-C16:0) (PGPP160), EC 3.1.3.27
   Water + Phosphatidylglycerophosphate (dihexadecanoyl, n-C16:0) -> Phosphatidylglycerol (dihexadecanoyl, n-C16:0) + hydrogenphosphate  (cytosol)
   Genes: O3598_RS02985 [WP_005378081.1]

107. phosphatidylglycerol phosphate phosphatase (n-C16:1) (PGPP161), EC 3.1.3.27
   Water + Phosphatidylglycerophosphate (dihexadec-9-enoyl, n-C16:1) -> Phosphatidylglycerol (dihexadec-9-enoyl, n-C16:1) + hydrogenphosphate  (cytosol)
   Genes: O3598_RS02985 [WP_005378081.1]

108. phosphatidylglycerol phosphate phosphatase (n-C18:1) (PGPP181), EC 3.1.3.27
   Water + Phosphatidylglycerophosphate (dioctadec-11-enoyl, n-C18:1) -> Phosphatidylglycerol (dioctadec-11-enoyl, n-C18:1) + hydrogenphosphate  (cytosol)
   Genes: O3598_RS02985 [WP_005378081.1]

109. anteisopentadecanoyl-Phosphatidylglycerophosphate phosphohydrolase (PGPPAI15), EC 3.1.3.27
   Water + Phosphatidylglycerophosphate (12-methyl-tetradecanoyl, anteiso-C15) -> Phosphatidylglycerol (12-methyl-tetradecanoyl, anteiso-C15) + hydrogenphosphate  (cytosol)
   Genes: O3598_RS02985 [WP_005378081.1]

110. isotetradecanoyl-Phosphatidylglycerophosphate phosphohydrolase (PGPPI14), EC 3.1.3.27
   Water + Phosphatidylglycerophosphate (12-methyltridecanoyl, iso-C14) -> Phosphatidylglycerol (12-methyltridecanoyl, iso-C14) + hydrogenphosphate  (cytosol)
   Genes: O3598_RS02985 [WP_005378081.1]

111. isopentadecanoyl-Phosphatidylglycerophosphate phosphohydrolase (PGPPI15), EC 3.1.3.27
   Water + Phosphatidylglycerophosphate (13-methyltetradecanoyl, iso-C15) -> Phosphatidylglycerol (13-methyltetradecanoyl, iso-C15) + hydrogenphosphate  (cytosol)
   Genes: O3598_RS02985 [WP_005378081.1]

112. isohexadecanoyl-Phosphatidylglycerophosphate phosphohydrolase (PGPPI16), EC 3.1.3.27
   Water + Phosphatidylglycerophosphate (14-methylpentadecanoyl, iso-C16) -> Phosphatidylglycerol (14-methylpentadecanoyl, iso-C16) + hydrogenphosphate  (cytosol)
   Genes: O3598_RS02985 [WP_005378081.1]

113. S-Adenosyl-L-Methionine:Ethanolamine-Phosphate N-Methyltransferase (r0480), EC 2.1.1.103
   S-Adenosyl-L-methionine + O-phosphonatoethanaminium(1-) <-> N-methylethanolaminium phosphate(1-) + S-Adenosyl-L-homocysteine + proton  (cytosol)
   Genes: WP_005382340.1

114. CTP:N-methylethanolamine-phosphate cytidylyltransferase (MEAPCT)
   N-methylethanolaminium phosphate(1-) + CTP + proton <-> CDP-N-methylethanolamine + Diphosphate  (cytosol)
   Genes: O3598_RS02350 [WP_005384240.1] or VAHSUH02_RS06015 or VAHSUH02_RS04285 or O3598_RS02345 [WP_005381038.1]

Genes: WP_005384062.1, VAHSUH02_RS01420, VAHSUH02_RS04400, cobS, VAHSUH02_RS05080, O3598_RS01530, VAHSUH02_RS06520, WP_005376223.1, VAHSUH02_RS05950, VAHSUH02_RS01185, VAHSUH02_RS05235, WP_005383253.1, WP_005383777.1, VAHSUH02_RS04980, VAHSUH02_RS05095, VAHSUH02_RS04385, VAHSUH02_RS05100, WP_005381637.1, VAHSUH02_RS00190, VAHSUH02_RS05945, WP_005383438.1, WP_005379550.1, VAHSUH02_RS00325, O3598_RS02350, VAHSUH02_RS06015, VAHSUH02_RS04285, O3598_RS02345, O3598_RS02985, VAHSUH02_RS06190, VAHSUH02_RS06185, WP_005383517.1, WP_005382340.1